Transport, extracellular in Ruminococcus albus 7 = DSM 20455
Subsystem of AGORA 1.03 Ruminococcus albus 7 = DSM 20455, a genome-scale metabolic model of Ruminococcus albus 7 = DSM 20455. It holds 111 reactions and 52 genes.

1. 1,2 diacylglycerol transport (extracellular to cytoplasm, n-C18:0) (12DGR180ti)
   1,2-Diacyl-sn-glycerol (dioctadecanoyl, n-C18:0) [extracellular space] => 1,2-Diacyl-sn-glycerol (dioctadecanoyl, n-C18:0) [cytosol]

2. Acetaldehyde Reversible Transport (ACALDt)
   acetaldehyde [extracellular space] <=> acetaldehyde [cytosol]

3. N-Acetyl-D-glucosamine transport via PEP:Pyr PTS (ACGApts)
   N-acetyl-D-glucosamine [extracellular space] + Phosphoenolpyruvate [cytosol] => N-acetyl-D-glucosamine 6-phosphate(2-) [cytosol] + pyruvate [cytosol]
   Genes: unknown genes and (g.242552.CDS.616 or g.242552.CDS.2397) and g.242552.CDS.2279

4. Acetate Reversible Transport via Proton Symport (ACt2r)
   acetate [extracellular space] + H+ [extracellular space] <=> acetate [cytosol] + H+ [cytosol]

5. L-Alanine Reversible Transport via Proton Symport (ALAt2r)
   L-alanine [extracellular space] + H+ [extracellular space] <=> L-alanine [cytosol] + H+ [cytosol]

6. arbutin transport via PEP:Pyr PTS (ARBTpts)
   Arbutin [extracellular space] + Phosphoenolpyruvate [cytosol] => Arbutin 6-phosphate [cytosol] + pyruvate [cytosol]
   Genes: g.242552.CDS.2279 and unknown gene and (g.242552.CDS.2397 or g.242552.CDS.616) and unknown genes

7. L-arabinose transport via ABC system (ARBabc), EC 3.6.3.17
   L-arabinose [extracellular space] + ATP [cytosol] + H2O [cytosol] => ADP [cytosol] + L-arabinose [cytosol] + H+ [cytosol] + phosphate [cytosol]
   Genes: g.242552.CDS.2372 or g.242552.CDS.486

8. L arginine transport in via proton symport (ARGt2)
   L-argininium(1+) [extracellular space] + H+ [extracellular space] => L-argininium(1+) [cytosol] + H+ [cytosol]

9. Y+Lat2 Utilized Transport (r1667)
   L-argininium(1+) [extracellular space] + Ornithine [cytosol] <=> L-argininium(1+) [cytosol] + Ornithine [extracellular space]
   Genes: g.242552.CDS.3332

10. L-aspartate reversible transport via proton symport (ASPt2r)
   L-aspartate(1-) [extracellular space] + H+ [extracellular space] <=> L-aspartate(1-) [cytosol] + H+ [cytosol]

11. Biotin transport via ABC system (BTNabc)
   ATP [cytosol] + Biotin [extracellular space] + H2O [cytosol] => ADP [cytosol] + Biotin [cytosol] + H+ [cytosol] + phosphate [cytosol]
   Genes: g.242552.CDS.1603 or g.242552.CDS.1531

12. butanesulfonate transport via ABC system (BUTSO3abc)
   ATP [cytosol] + butanesulfonate [extracellular space] + H2O [cytosol] => ADP [cytosol] + butanesulfonate [cytosol] + H+ [cytosol] + phosphate [cytosol]
   Genes: (g.242552.CDS.3645 or g.242552.CDS.3377) and unknown gene and g.242552.CDS.3491

13. Calcium transport via proton antiport, irreversible (CAt4i)
   calcium(2+) [extracellular space] + H+ [cytosol] => calcium(2+) [cytosol] + H+ [extracellular space]
   Genes: unknown gene

14. cadmium transport out via ABC system (CD2abc1), EC 3.6.3.3, 3.6.3.46
   ATP [cytosol] + Cadmium [cytosol] + H2O [cytosol] => ADP [cytosol] + Cadmium [extracellular space] + H+ [cytosol] + phosphate [cytosol]
   Genes: g.242552.CDS.1509 or g.242552.CDS.1949 or g.242552.CDS.2635 or g.242552.CDS.1978 or g.242552.CDS.409

15. Cellobiose transport via ATP transporter (CELLBabc)
   ATP [cytosol] + cellobiose [extracellular space] + H2O [cytosol] => ADP [cytosol] + cellobiose [cytosol] + H+ [cytosol] + phosphate [cytosol]

16. Cys-Gly Transport in via Proton Symport (CGLYt3_2_)
   L-cysteinylglycine [extracellular space] + 2 H+ [extracellular space] => L-cysteinylglycine [cytosol] + 2 H+ [cytosol]

17. CO2 Transporter via Diffusion (CO2t)
   CO2 [extracellular space] <=> CO2 [cytosol]
   Genes: unknown gene

18. cobalt transport in/out via permease (no H+) (COBALTt5)
   Co2+ [cytosol] <=> Co2+ [extracellular space]
   Genes: g.242552.CDS.2083

19. chromate transport out via proton antiport (CRO4t3)
   chromate [cytosol] + H+ [extracellular space] <=> chromate [extracellular space] + H+ [cytosol]
   Genes: g.242552.CDS.1386 or g.242552.CDS.1116

20. L-cysteine reversible transport via proton symport (CYSt2r)
   L-cysteine [extracellular space] + H+ [extracellular space] <=> L-cysteine [cytosol] + H+ [cytosol]

21. deoxycytidine transport in via proton symport reversible (DCYTt2r)
   Deoxycytidine [extracellular space] + H+ [extracellular space] <=> Deoxycytidine [cytosol] + H+ [cytosol]

22. ethanesulfonate transport via ABC system (ETHSO3abc)
   ATP [cytosol] + ethanesulfonate [extracellular space] + H2O [cytosol] => ADP [cytosol] + ethanesulfonate [cytosol] + H+ [cytosol] + phosphate [cytosol]
   Genes: g.242552.CDS.3491 and unknown gene and (g.242552.CDS.3645 or g.242552.CDS.3377)

23. Ethanol Reversible Transport (ETOHt)
   ethanol [extracellular space] <=> ethanol [cytosol]

24. iron (II) transport via ABC system (FE2abc)
   ATP [cytosol] + Fe2+ [extracellular space] + H2O [cytosol] => ADP [cytosol] + Fe2+ [cytosol] + H+ [cytosol] + phosphate [cytosol]
   Genes: g.242552.CDS.2636 or g.242552.CDS.3238

25. iron (III) transport via ABC system (FE3abc), EC 3.6.3.30
   ATP [cytosol] + Fe3+ [extracellular space] + H2O [cytosol] => ADP [cytosol] + Fe3+ [cytosol] + H+ [cytosol] + phosphate [cytosol]
   Genes: unknown gene

26. Folate transport via proton simport (FOLt)
   Folate [extracellular space] + H+ [extracellular space] <=> Folate [cytosol] + H+ [cytosol]
   Genes: unknown gene

27. formate transport in via proton symport (FORt2r)
   Formate [extracellular space] + H+ [extracellular space] <=> Formate [cytosol] + H+ [cytosol]

28. D-fructose transport via PEP:Pyr PTS (FRUpts)
   D-Fructose [extracellular space] + Phosphoenolpyruvate [cytosol] => D-Fructose 1-phosphate [cytosol] + pyruvate [cytosol]
   Genes: unknown gene and (g.242552.CDS.616 or g.242552.CDS.2397) and unknown gene and g.242552.CDS.2279 and unknown gene

29. fumarate reversible transport via symport (FUMt2r)
   Fumarate [extracellular space] + H+ [extracellular space] <=> Fumarate [cytosol] + H+ [cytosol]

30. Galactitol transport via PEP:Pyr PTS (GALTpts)
   galactitol [extracellular space] + Phosphoenolpyruvate [cytosol] => Galactitol 1-phosphate [cytosol] + pyruvate [cytosol]
   Genes: g.242552.CDS.2279 and unknown gene and (g.242552.CDS.2397 or g.242552.CDS.616) and unknown genes

31. D-galactose transport via ABC system (GALabc), EC 3.6.3.17
   ATP [cytosol] + D-Galactose [extracellular space] + H2O [cytosol] => ADP [cytosol] + D-Galactose [cytosol] + H+ [cytosol] + phosphate [cytosol]

32. D-glucosamine transport via PEP:Pyr PTS (GAMpts)
   D-Glucosamine [extracellular space] + Phosphoenolpyruvate [cytosol] => D-Glucosamine 6-phosphate [cytosol] + pyruvate [cytosol]
   Genes: (g.242552.CDS.2397 or g.242552.CDS.616) and g.242552.CDS.2279

33. Glycoaldehydye reversible transport (GCALDt)
   glycolaldehyde [extracellular space] <=> glycolaldehyde [cytosol]

34. D-glucose transport via ABC system (GLCabc), EC 3.6.3.17
   ATP [cytosol] + D-glucose [extracellular space] + H2O [cytosol] => ADP [cytosol] + D-glucose [cytosol] + H+ [cytosol] + phosphate [cytosol]
   Genes: g.242552.CDS.486 or g.242552.CDS.2372

35. D-glucose transport via PEP:Pyr PTS (GLCpts)
   D-glucose [extracellular space] + Phosphoenolpyruvate [cytosol] => D-Glucose 6-phosphate [cytosol] + pyruvate [cytosol]
   Genes: unknown gene and (g.242552.CDS.616 or g.242552.CDS.2397) and unknown genes and g.242552.CDS.2279

36. L-glutamine reversible transport via proton symport (GLNt2r)
   L-glutamine [extracellular space] + H+ [extracellular space] <=> L-glutamine [cytosol] + H+ [cytosol]

37. Glycine betaine transport via ABC system (GLYBabc)
   ATP [cytosol] + glycine betaine [extracellular space] + H2O [cytosol] => ADP [cytosol] + glycine betaine [cytosol] + H+ [cytosol] + phosphate [cytosol]
   Genes: g.242552.CDS.3152

38. Glycerol Transport via Channel (GLYCt)
   Glycerol [cytosol] <=> Glycerol [extracellular space]

39. guanine transport in via proton symport (GUAt2)
   Guanine [extracellular space] + H+ [extracellular space] => Guanine [cytosol] + H+ [cytosol]

40. H2O Transport via Diffusion (H2Ot)
   H2O [extracellular space] <=> H2O [cytosol]
   Genes: unknown gene

41. h2s transport (diffusion) (H2St)
   Hydrogen sulfide [extracellular space] <=> Hydrogen sulfide [cytosol]

42. hydrogen transport (H2td)
   Hydrogen [cytosol] <=> Hydrogen [extracellular space]

43. hexanesulfonate transport via ABC system (HEXSabc)
   ATP [cytosol] + H2O [cytosol] + hexanesulfonate [extracellular space] => ADP [cytosol] + H+ [cytosol] + hexanesulfonate [cytosol] + phosphate [cytosol]
   Genes: g.242552.CDS.3491 and (g.242552.CDS.3377 or g.242552.CDS.3645) and unknown gene

44. Mercury (Hg+2) ABC transporter (HG2abc)
   ATP [cytosol] + H2O [cytosol] + Hg2+ [cytosol] => ADP [cytosol] + H+ [cytosol] + Hg2+ [extracellular space] + phosphate [cytosol]
   Genes: g.242552.CDS.2635 or g.242552.CDS.1509 or g.242552.CDS.1949 or g.242552.CDS.409 or g.242552.CDS.1978

45. L-histidine transport via ABC system (HISabc), EC 3.6.3.21
   ATP [cytosol] + H2O [cytosol] + L-histidine [extracellular space] => ADP [cytosol] + H+ [cytosol] + L-histidine [cytosol] + phosphate [cytosol]
   Genes: g.242552.CDS.159

46. Hypoxanthine Transport (HYXNt)
   Hypoxanthine [extracellular space] <=> Hypoxanthine [cytosol]
   Genes: g.242552.CDS.3241

47. L-isoleucine transport via ABC system (ILEabc)
   ATP [cytosol] + H2O [cytosol] + L-isoleucine [extracellular space] => ADP [cytosol] + H+ [cytosol] + L-isoleucine [cytosol] + phosphate [cytosol]
   Genes: g.242552.CDS.1994 or g.242552.CDS.1254

48. L-isoleucine reversible transport via proton symport (ILEt2r)
   H+ [extracellular space] + L-isoleucine [extracellular space] <=> H+ [cytosol] + L-isoleucine [cytosol]
   Genes: g.242552.CDS.217

49. isethionate transport via ABC system (ISETACabc)
   ATP [cytosol] + H2O [cytosol] + Isethionic acid [extracellular space] => ADP [cytosol] + H+ [cytosol] + Isethionic acid [cytosol] + phosphate [cytosol]
   Genes: g.242552.CDS.3491 and (g.242552.CDS.3645 or g.242552.CDS.3377) and unknown gene

50. potassium proton antiporter (Kt3r)
   H+ [extracellular space] + potassium [cytosol] <=> H+ [cytosol] + potassium [extracellular space]
   Genes: (g.242552.CDS.1468 or g.242552.CDS.1270) or (g.242552.CDS.1228 or g.242552.CDS.1639)

51. lactose transport via ABC system (import) (LCTSabc)
   ATP [cytosol] + H2O [cytosol] + Lactose [extracellular space] => ADP [cytosol] + H+ [cytosol] + Lactose [cytosol] + phosphate [cytosol]
   Genes: unknown genes and g.242552.CDS.579

52. L-cysteate transport via ABC system (LCYSTabc)
   L-cysteate(1-) [extracellular space] + ATP [cytosol] + H2O [cytosol] => L-cysteate(1-) [cytosol] + ADP [cytosol] + H+ [cytosol] + phosphate [cytosol]
   Genes: g.242552.CDS.3491 and (g.242552.CDS.3377 or g.242552.CDS.3645) and unknown gene

53. L-leucine transport via ABC system (LEUabc)
   ATP [cytosol] + H2O [cytosol] + L-leucine [extracellular space] => ADP [cytosol] + H+ [cytosol] + L-leucine [cytosol] + phosphate [cytosol]
   Genes: g.242552.CDS.1994 or g.242552.CDS.1254

54. L-leucine reversible transport via proton symport (LEUt2r)
   H+ [extracellular space] + L-leucine [extracellular space] <=> H+ [cytosol] + L-leucine [cytosol]
   Genes: g.242552.CDS.217

55. L-lysine reversible transport via proton symport (LYSt2r)
   H+ [extracellular space] + L-lysinium(1+) [extracellular space] <=> H+ [cytosol] + L-lysinium(1+) [cytosol]

56. L-Lactate Reversible Transport via Proton Symport (L_LACt2r)
   H+ [extracellular space] + (S)-lactate [extracellular space] <=> H+ [cytosol] + (S)-lactate [cytosol]

57. maltohexaose transport via ABC system (MALTHXabc)
   ATP [cytosol] + H2O [cytosol] + Maltohexaose [extracellular space] => ADP [cytosol] + H+ [cytosol] + Maltohexaose [cytosol] + phosphate [cytosol]
   Genes: g.242552.CDS.312

58. Maltotriose transport via ABC system (MALTTRabc), EC 3.6.3
   ATP [cytosol] + H2O [cytosol] + maltotriose [extracellular space] => ADP [cytosol] + H+ [cytosol] + maltotriose [cytosol] + phosphate [cytosol]
   Genes: unknown gene and g.242552.CDS.312 and unknown genes

59. maltose transport via ABC system (MALTabc), EC 3.6.3.19
   ATP [cytosol] + H2O [cytosol] + Maltose [extracellular space] => ADP [cytosol] + H+ [cytosol] + Maltose [cytosol] + phosphate [cytosol]
   Genes: g.242552.CDS.312 or (g.242552.CDS.486 or g.242552.CDS.2372) or (unknown gene and g.242552.CDS.579 and unknown gene)

60. maltose transport via PEP:Pyr PTS (MALTpts)
   Maltose [extracellular space] + Phosphoenolpyruvate [cytosol] => Maltose 6-phosphate [cytosol] + pyruvate [cytosol]
   Genes: g.242552.CDS.2279 and (g.242552.CDS.616 or g.242552.CDS.2397) and unknown genes

61. mannose transport via ABC transporter (MANabc)
   ATP [cytosol] + H2O [cytosol] + D-Mannose [extracellular space] => ADP [cytosol] + H+ [cytosol] + D-Mannose [cytosol] + phosphate [cytosol]

62. D-mannose transport via PEP:Pyr PTS (MANpts)
   D-Mannose [extracellular space] + Phosphoenolpyruvate [cytosol] => D-Mannose 6-phosphate [cytosol] + pyruvate [cytosol]
   Genes: g.242552.CDS.2279 and unknown gene and (g.242552.CDS.2397 or g.242552.CDS.616) and unknown genes

63. D-methionine transport via ABC system (METDabc)
   ATP [cytosol] + H2O [cytosol] + D-Methionine [extracellular space] => ADP [cytosol] + H+ [cytosol] + D-Methionine [cytosol] + phosphate [cytosol]
   Genes: g.242552.CDS.318 and unknown gene and g.242552.CDS.671

64. L-methionine S-oxide transport via ABC system (METSOX1abc)
   ATP [cytosol] + H2O [cytosol] + L-Methionine Sulfoxide [extracellular space] => ADP [cytosol] + H+ [cytosol] + L-Methionine Sulfoxide [cytosol] + phosphate [cytosol]
   Genes: unknown gene and g.242552.CDS.671 and g.242552.CDS.318

65. L-methionine R-oxide transport via ABC system (METSOX2abc)
   ATP [cytosol] + H2O [cytosol] + L-methionine-R-sulfoxide [extracellular space] => ADP [cytosol] + H+ [cytosol] + L-methionine-R-sulfoxide [cytosol] + phosphate [cytosol]
   Genes: g.242552.CDS.671 and unknown gene and g.242552.CDS.318

66. L-methionine transport via ABC system (METabc)
   ATP [cytosol] + H2O [cytosol] + L-methionine [extracellular space] => ADP [cytosol] + H+ [cytosol] + L-methionine [cytosol] + phosphate [cytosol]
   Genes: g.242552.CDS.671 and unknown gene and g.242552.CDS.318

67. L-methionine reversible transport via proton symport (METt2r)
   H+ [extracellular space] + L-methionine [extracellular space] <=> H+ [cytosol] + L-methionine [cytosol]

68. Menaquinone secretion (menaquinone 7) (MK7te)
   Menaquinone 7 [extracellular space] => Menaquinone 7 [cytosol]
   Genes: unknown gene

69. mannitol transport via PEP:Pyr PTS (MNLpts)
   D-Mannitol [extracellular space] + Phosphoenolpyruvate [cytosol] => D-Mannitol 1-phosphate [cytosol] + pyruvate [cytosol]
   Genes: unknown genes and g.242552.CDS.2279 and (g.242552.CDS.616 or g.242552.CDS.2397)

70. manganese transport in via proton symport (MNt2)
   H+ [extracellular space] + Mn2+ [extracellular space] => H+ [cytosol] + Mn2+ [cytosol]
   Genes: unknown gene

71. MOPS transport via ABC system (MOPSabc)
   ATP [cytosol] + H2O [cytosol] + 3-(n-Morpholino)Propanesulfonic Acid [extracellular space] => ADP [cytosol] + H+ [cytosol] + 3-(n-Morpholino)Propanesulfonic Acid [cytosol] + phosphate [cytosol]
   Genes: g.242552.CDS.3491 and (g.242552.CDS.3377 or g.242552.CDS.3645) and unknown gene

72. methanesulfonate transport via ABC system (periplasm) (MSO3abc)
   ATP [cytosol] + H2O [cytosol] + methanesulfonate [extracellular space] => ADP [cytosol] + H+ [cytosol] + methanesulfonate [cytosol] + phosphate [cytosol]
   Genes: (g.242552.CDS.3377 or g.242552.CDS.3645) and unknown gene and g.242552.CDS.3491

73. Nitrogen transport, diffusion (N2t)
   Nitrogen [extracellular space] <=> Nitrogen [cytosol]

74. Nicotinic acid transport by proton symport reversible (NACt2r)
   H+ [cytosol] + Nicotinate [cytosol] <=> H+ [extracellular space] + Nicotinate [extracellular space]

75. Sodium Proton Antiporter (H:Na Is 1:1) (NAt3_1)
   H+ [extracellular space] + Sodium [cytosol] <=> H+ [cytosol] + Sodium [extracellular space]
   Genes: g.242552.CDS.39 or (unknown gene and g.242552.CDS.39)

76. Transport of Ammonium ion (NH4tb)
   Ammonium [extracellular space] <=> Ammonium [cytosol]
   Genes: g.242552.CDS.788

77. NMN permease (NMNP)
   NMN [extracellular space] => NMN [cytosol]
   Genes: g.242552.CDS.2295

78. nitrate transport via ABC system (NO3abc)
   ATP [cytosol] + H2O [cytosol] + Nitrate [extracellular space] => ADP [cytosol] + H+ [cytosol] + Nitrate [cytosol] + phosphate [cytosol]
   Genes: g.242552.CDS.3694

79. O2 Transport (Diffusion) (O2t)
   O2 [extracellular space] <=> O2 [cytosol]
   Genes: unknown gene

80. Lead (Pb+2) ABC transporter (PBt)
   ATP [cytosol] + H2O [cytosol] + Lead [cytosol] => ADP [cytosol] + H+ [cytosol] + Lead [extracellular space] + phosphate [cytosol]
   Genes: g.242552.CDS.2635 or g.242552.CDS.1509 or g.242552.CDS.1949 or g.242552.CDS.409 or g.242552.CDS.1978

81. L-phenylalanine reversible transport via proton symport (PHEt2r)
   H+ [extracellular space] + L-phenylalanine [extracellular space] <=> H+ [cytosol] + L-phenylalanine [cytosol]

82. phosphate transport via ABC system (PIabc), EC 3.6.3.27
   ATP [cytosol] + H2O [cytosol] + phosphate [extracellular space] => ADP [cytosol] + H+ [cytosol] + 2 phosphate [cytosol]

83. PIt7ir
   3 Sodium [extracellular space] + phosphate [extracellular space] => 3 Sodium [cytosol] + phosphate [cytosol]
   Genes: g.242552.CDS.35 or g.242552.CDS.2438

84. propionate transporter, irreversible (PPAt2)
   propionate [cytosol] => propionate [extracellular space]

85. L-proline transport via ABC system (PROabc)
   ATP [cytosol] + H2O [cytosol] + L-proline [extracellular space] => ADP [cytosol] + H+ [cytosol] + phosphate [cytosol] + L-proline [cytosol]
   Genes: g.242552.CDS.3152

86. proline transporter (PROt4r)
   Sodium [extracellular space] + L-proline [extracellular space] <=> Sodium [cytosol] + L-proline [cytosol]
   Genes: g.242552.CDS.1586

87. Pyridoxamine transport via ECF transporter (PYDAMabc)
   ATP [cytosol] + H2O [cytosol] + Pyridoxamine [extracellular space] => ADP [cytosol] + H+ [cytosol] + phosphate [cytosol] + Pyridoxamine [cytosol]

88. Pyridoxine transport via ECF transporter (PYDXNabc)
   ATP [cytosol] + H2O [cytosol] + Pyridoxine [extracellular space] => ADP [cytosol] + H+ [cytosol] + phosphate [cytosol] + Pyridoxine [cytosol]

89. Pyridoxal transport via ECF transporter (PYDXabc)
   ATP [cytosol] + H2O [cytosol] + Pyridoxal [extracellular space] => ADP [cytosol] + H+ [cytosol] + phosphate [cytosol] + Pyridoxal [cytosol]

90. Ubiquinone-8 uptake via ABC transporter (Q8abc)
   ATP [cytosol] + H2O [cytosol] + Ubiquinone-8 [extracellular space] => ADP [cytosol] + H+ [cytosol] + phosphate [cytosol] + Ubiquinone-8 [cytosol]

91. riboflavin transport in via proton symport reversible (RIBFLVt2r)
   H+ [extracellular space] + Riboflavin [extracellular space] <=> H+ [cytosol] + Riboflavin [cytosol]
   Genes: g.242552.CDS.2016

92. salicin transport via PEP:Pyr PTS (SALCpts)
   Phosphoenolpyruvate [cytosol] + Salicin [extracellular space] => pyruvate [cytosol] + Salicin 6-phosphate [cytosol]
   Genes: unknown genes and (g.242552.CDS.2397 or g.242552.CDS.616) and g.242552.CDS.2279 and unknown gene

93. D sorbitol transport via PEPPyr PTS (SBTpts)
   Phosphoenolpyruvate [cytosol] + D-glucitol [extracellular space] => pyruvate [cytosol] + D-Sorbitol 6-phosphate [cytosol]
   Genes: unknown gene and (g.242552.CDS.616 or g.242552.CDS.2397) and unknown gene and g.242552.CDS.2279 and unknown gene

94. L-serine reversible transport via proton symport (SERt2r)
   H+ [extracellular space] + L-serine [extracellular space] <=> H+ [cytosol] + L-serine [cytosol]

95. Siroheme transport via ABC system (SHEMEabc)
   ATP [cytosol] + H2O [cytosol] + Siroheme [extracellular space] => ADP [cytosol] + H+ [cytosol] + phosphate [cytosol] + Siroheme [cytosol]

96. sulfate transport in via proton symport (SO4t2)
   H+ [extracellular space] + sulfate [extracellular space] <=> H+ [cytosol] + sulfate [cytosol]
   Genes: g.242552.CDS.1654

97. succinate transport via proton symport (SUCCt2r)
   H+ [extracellular space] + Succinate [extracellular space] <=> H+ [cytosol] + Succinate [cytosol]

98. sucrose transport via PEP:Pyr PTS (SUCpts)
   Phosphoenolpyruvate [cytosol] + Sucrose [extracellular space] => pyruvate [cytosol] + Sucrose 6-phosphate [cytosol]
   Genes: g.242552.CDS.2025 and g.242552.CDS.2025 and g.242552.CDS.2279 and (g.242552.CDS.2397 or g.242552.CDS.616)

99. sulfoacetate transport via ABC system (SULFACabc)
   ATP [cytosol] + H2O [cytosol] + sulfoacetate [extracellular space] => ADP [cytosol] + H+ [cytosol] + phosphate [cytosol] + sulfoacetate [cytosol]
   Genes: unknown gene and (g.242552.CDS.3645 or g.242552.CDS.3377) and g.242552.CDS.3491

100. taurine transport via ABC system (TAURabc), EC 3.6.3.36
   ATP [cytosol] + H2O [cytosol] + Taurine [extracellular space] => ADP [cytosol] + H+ [cytosol] + phosphate [cytosol] + Taurine [cytosol]
   Genes: ((g.242552.CDS.3645 or g.242552.CDS.3377) and unknown gene and g.242552.CDS.3491) or g.242552.CDS.3694

101. Thiamine Transport in via Proton Antiport (THMt3)
   H+ [cytosol] + Thiamin [extracellular space] <=> H+ [extracellular space] + Thiamin [cytosol]
   Genes: unknown gene

102. trehalose transport via PEP:Pyr PTS (TREpts), EC 2.7.1.69
   Phosphoenolpyruvate [cytosol] + Trehalose [extracellular space] => pyruvate [cytosol] + alpha,alpha-Trehalose 6-phosphate [cytosol]
   Genes: unknown gene and (g.242552.CDS.616 or g.242552.CDS.2397) and unknown gene and g.242552.CDS.2279

103. uracil transport in via proton symport reversible (URAt2r)
   H+ [extracellular space] + uracil [extracellular space] <=> H+ [cytosol] + uracil [cytosol]
   Genes: g.242552.CDS.3454

104. L-valine transport via ABC system (VALabc)
   ATP [cytosol] + H2O [cytosol] + L-valine [extracellular space] => ADP [cytosol] + H+ [cytosol] + phosphate [cytosol] + L-valine [cytosol]
   Genes: g.242552.CDS.1254 or g.242552.CDS.1994

105. L-valine reversible transport via proton symport (VALt2r)
   H+ [extracellular space] + L-valine [extracellular space] <=> H+ [cytosol] + L-valine [cytosol]
   Genes: g.242552.CDS.217

106. zinc transport via ABC system (ZNabc), EC 3.6.3.5
   ATP [cytosol] + H2O [cytosol] + Zinc [extracellular space] => ADP [cytosol] + H+ [cytosol] + phosphate [cytosol] + Zinc [cytosol]
   Genes: (g.242552.CDS.3726 or g.242552.CDS.2035) and g.242552.CDS.3095 and g.242552.CDS.3420

107. Major Facilitator(MFS) TCDB:2.A.1.14.6 (r2137)
   Chloride [extracellular space] <=> Chloride [cytosol]
   Genes: unknown gene

108. Copper transport via ABC system (Cuabc), EC 3.6.3.4
   ATP [cytosol] + Cu2+ [extracellular space] + H2O [cytosol] => ADP [cytosol] + Cu2+ [cytosol] + H+ [cytosol] + phosphate [cytosol]
   Genes: g.242552.CDS.409 or g.242552.CDS.1978 or g.242552.CDS.2635 or g.242552.CDS.1949 or g.242552.CDS.1509 or g.242552.CDS.2226

109. Copper export via ATPase (Cut1), EC 3.6.3, 3.6.3.4
   ATP [cytosol] + Cu2+ [cytosol] + H2O [cytosol] => ADP [cytosol] + Cu2+ [extracellular space] + H+ [cytosol] + phosphate [cytosol]
   Genes: g.242552.CDS.1509 or g.242552.CDS.2226 or g.242552.CDS.1949 or g.242552.CDS.2635 or g.242552.CDS.1978 or g.242552.CDS.409

110. magnesium transport via ABC system (MG2abc), EC 3.6.3.2
   ATP [cytosol] + H2O [cytosol] + magnesium [extracellular space] => ADP [cytosol] + H+ [cytosol] + magnesium [cytosol] + phosphate [cytosol]
   Genes: unknown gene

111. magnesium transport in/out via permease (no H+) (MGt5)
   magnesium [cytosol] <=> magnesium [extracellular space]
   Genes: g.242552.CDS.1299 or g.242552.CDS.2083

Genes: g.242552.CDS.616, g.242552.CDS.2397, g.242552.CDS.2279, g.242552.CDS.2372, g.242552.CDS.486, g.242552.CDS.1603, g.242552.CDS.1531, g.242552.CDS.3645, g.242552.CDS.3377, g.242552.CDS.3491, g.242552.CDS.1509, g.242552.CDS.1949, g.242552.CDS.2635, g.242552.CDS.1978, g.242552.CDS.409, g.242552.CDS.2083, g.242552.CDS.1386, g.242552.CDS.1116, g.242552.CDS.2226, g.242552.CDS.2636, g.242552.CDS.3238, g.242552.CDS.3152, g.242552.CDS.159, g.242552.CDS.3241, g.242552.CDS.1994, g.242552.CDS.1254, g.242552.CDS.217, g.242552.CDS.1468, g.242552.CDS.1270, g.242552.CDS.1228, g.242552.CDS.1639, g.242552.CDS.579, g.242552.CDS.312, g.242552.CDS.318, g.242552.CDS.671, g.242552.CDS.1299, g.242552.CDS.39, g.242552.CDS.788, g.242552.CDS.2295, g.242552.CDS.3694, g.242552.CDS.35, g.242552.CDS.2438, g.242552.CDS.1586, g.242552.CDS.2016, g.242552.CDS.1654, g.242552.CDS.2025, g.242552.CDS.3454, g.242552.CDS.3726, g.242552.CDS.2035, g.242552.CDS.3095, g.242552.CDS.3420, g.242552.CDS.3332